iCTH669 (maranasgroup/ctRBA): Glycine and Serine Metabolism
Organism: an organism or community that the file does not name
4 reactions and 5 genes.
The model file names no subsystems; reactions are grouped by the subsystem or pathway that their identifiers have in BiGG, VMH, KEGG or MetaCyc, so a group may be only a fragment of its pathway.

reaction | equation | compartment | EC | gene rule | PMID
Glycine C-acetyltransferase | Acetyl CoA c + Glycine_c <-> L 2 Amino acetoacetate c + CoA_c | cytosol | 2.3.1.29 | GenBank_8__amino__7__oxononanoate_synthase_Clo1313_2210 | -
Glycine hydroxymethyltransferase, reversible | Glycine_c + H2O_c + 5 10 Methylenetetrahydrofolate c <-> L Serine c + Tetrahydrofolate_c | cytosol | 2.1.2.1 | GenBank_Glycine_hydroxymethyltransferase_Clo1313_1155 | -
Glycerate kinase | ATP_c + Glycerate_c -> 2 Phospho D glycerate c + ADP_c + H plus c | cytosol | 2.7.1.31, 2.7.1.- | GenBank_glycerate_kinase_Clo1313_2359 | -
Homoserine dehydrogenase  NADH   irreversible | L Aspartate4 semialdehyde c + H plus c + NADH_c -> L Homoserine c + NAD_c | cytosol | 1.1.1.3 | GenBank_homoserine_dehydrogenase_Clo1313_1938 or GenBank_homoserine_dehydrogenase_Clo1313_0872 | -